Amino sugar and nucleotide sugar metabolism in Bacillus coagulans (strain 2-6)
Subsystem of Path2Models BMID000000140915, a genome-scale metabolic model of Bacillus coagulans (strain 2-6). It holds 35 reactions and 54 genes.
The model assigns no subsystems; reactions are grouped by the KEGG pathway of their KEGG reaction, so a group may be only a fragment of its pathway. Arrows are two-way because the pipeline did not curate directions.

- UDP-D-glucose(2-) <-> UDP-alpha-D-galactose in the intracellular. UDP-glucose 4-epimerase (EC 5.1.3.2), encoded by BCO26_0343 or BCO26_0623 or MetaCyc_GHC1_642_MONOMER.
- alpha-D-galactose 1-phosphate(2-) + UDP-D-glucose(2-) <-> alpha-D-glucose 1-phosphate(2-) + UDP-alpha-D-galactose in the intracellular. UDP-glucose:alpha-D-galactose-1-phosphate uridylyltransferase (EC 2.7.7.12), encoded by BCO26_0624 or MetaCyc_GHC1_643_MONOMER.
- alpha-D-glucose 6-phosphate(2-) <-> alpha-D-glucose 1-phosphate(2-) in the intracellular. alpha-D-Glucose 1-phosphate 1,6-phosphomutase (EC 5.4.2.10, 5.4.2.2, 5.4.2.5, 5.4.2.6, 5.4.2.8), encoded by BCO26_0507 or MetaCyc_GHC1_523_MONOMER.
- H(+) + diphosphate(3-) + UDP-D-glucose(2-) <-> H(+) + UTP (3-) + alpha-D-glucose 1-phosphate(2-) in the intracellular. UTP:alpha-D-glucose-1-phosphate uridylyltransferase (EC 2.7.7.9), encoded by BCO26_0341 or BCO26_0562 or MetaCyc_GHC1_357_MONOMER or MetaCyc_GHC1_578_MONOMER.
- H(+) + ATP + alpha-D-glucose 1-phosphate(2-) <-> diphosphate(3-) + ADP-D-glucose in the intracellular. ATP:alpha-D-glucose-1-phosphate adenylyltransferase (EC 2.7.7.27), encoded by BCO26_1431 or BCO26_1432 or MetaCyc_GHC1_1453_MONOMER or MetaCyc_GHC1_1454_MONOMER.
- H(+) + diphosphate(3-) + UDP-N-acetyl-alpha-D-glucosamine(2-) <-> H(+) + UTP (3-) + N-acetyl-alpha-D-glucosamine 1-phosphate(2-) in the intracellular. UTP:N-acetyl-alpha-D-glucosamine-1-phosphate uridylyltransferase (EC 2.7.7.23), encoded by BCO26_0036 or MetaCyc_GHC1_39_MONOMER.
- H(+) + CoA + N-acetyl-alpha-D-glucosamine 1-phosphate(2-) <-> acetyl-CoA(4-) + alpha-D-glucosamine 1-phosphate(1-) in the intracellular. Acetyl-CoA:D-glucosamine-1-phosphate N-acetyltransferase (EC 2.3.1.157), encoded by BCO26_0036 or MetaCyc_GHC1_39_MONOMER.
- H(+) + CoA + N-acetyl-D-glucosamine 6-phosphate <-> acetyl-CoA(4-) + 2-ammonio-2-deoxy-D-glucopyranose 6-phosphate(1-) in the intracellular. acetyl-CoA:D-glucosamine-6-phosphate N-acetyltransferase (EC 2.3.1.4), encoded by BCO26_0635.
- L-glutamine zwitterion + beta-D-fructofuranose 6-phosphate(2-) <-> 2-ammonio-2-deoxy-D-glucopyranose 6-phosphate(1-) + L-glutamate in the intracellular. L-glutamine:D-fructose-6-phosphate isomerase (deaminating) (EC 2.6.1.16), encoded by BCO26_0179 or BCO26_0255 or BCO26_0186 or BCO26_0636 or MetaCyc_GHC1_195_MONOMER or MetaCyc_GHC1_271_MONOMER.
- H2O + 2-ammonio-2-deoxy-D-glucopyranose 6-phosphate(1-) <-> NH4(+) + beta-D-fructofuranose 6-phosphate(2-) in the intracellular. D-glucosamine-6-phosphate aminohydrolase (ketol isomerizing) (EC 3.5.99.6), encoded by BCO26_0636 or BCO26_0186 or BCO26_0179 or BCO26_0255 or MetaCyc_GHC1_655_MONOMER.
- beta-D-fructofuranose 6-phosphate(2-) <-> alpha-D-glucose 6-phosphate(2-) in the intracellular. alpha-D-Glucose 6-phosphate ketol-isomerase (EC 5.3.1.9), encoded by BCO26_2146.
- 2 H(+) + alpha-D-glucose 6-phosphate(2-) + Protein histidine <-> D-glucopyranose + Protein N(pi)-phospho-L-histidine in the intracellular. Protein-N(pai)-phosphohistidine:sugar N(pai)-phosphotransferase (EC 2.7.1.69), encoded by BCO26_0204 or BCO26_2551.
- 2 H(+) + D-mannopyranose 6-phosphate(2-) + Protein histidine <-> D-mannopyranose + Protein N(pi)-phospho-L-histidine in the intracellular. Protein-N(pai)-phosphohistidine:sugar N(pai)-phosphotransferase (EC 2.7.1.69), encoded by BCO26_0540 or BCO26_0541 or BCO26_0542 or BCO26_0543.
- 2 H(+) + N-acetyl-beta-muramate 6-phosphate + Protein histidine <-> N-acetylmuramate + Protein N(pi)-phospho-L-histidine in the intracellular. Protein-N(pai)-phosphohistidine:sugar N(pai)-phosphotransferase (EC 2.7.1.69), encoded by BCO26_0204 or BCO26_2551.
- H(+) + D-mannopyranose 6-phosphate(2-) + ADP <-> D-mannopyranose + ATP in the intracellular. ATP:D-mannose 6-phosphotransferase (EC 2.7.1.1, 2.7.1.7), encoded by BCO26_0540 or BCO26_0541 or BCO26_0542 or BCO26_0543.
- H(+) + alpha-D-glucose 6-phosphate(2-) + ADP <-> ATP + alpha-D-glucose in the intracellular. ATP:alpha-D-glucose 6-phosphotransferase (EC 2.7.1.1, 2.7.1.2), encoded by BCO26_1699.
- an oligophosphate + alpha-D-glucose <-> an oligophosphate + alpha-D-glucose 6-phosphate(2-) in the intracellular. Polyphosphate:D-glucose 6-phosphotransferase (EC 2.7.1.63), encoded by BCO26_1699.
- H(+) + ADP + beta-D-fructofuranose 6-phosphate(2-) <-> beta-D-fructofuranose + ATP in the intracellular. ATP:D-fructose 6-phosphotransferase (EC 2.7.1.1, 2.7.1.4), encoded by BCO26_0869 or MetaCyc_GHC1_1721_MONOMER.
- beta-D-fructofuranose 6-phosphate(2-) <-> D-mannopyranose 6-phosphate(2-) in the intracellular. D-mannose-6-phosphate aldose-ketose-isomerase (EC 5.3.1.8), encoded by BCO26_0632 or MetaCyc_GHC1_651_MONOMER.
- alpha-D-mannose 1-phosphate(2-) <-> D-mannopyranose 6-phosphate(2-) in the intracellular. D-mannose 6-phosphate 1,6-phosphomutase (EC 5.4.2.8), encoded by MetaCyc_GHC1_193_MONOMER.
- H2O + N-acetyl-D-glucosamine 6-phosphate <-> acetate + 2-ammonio-2-deoxy-D-glucopyranose 6-phosphate(1-) in the intracellular. N-Acetyl-D-glucosamine-6-phosphate amidohydrolase (EC 3.5.1.25), encoded by BCO26_0635 or MetaCyc_GHC1_654_MONOMER.
- alpha-D-glucosamine 1-phosphate(1-) <-> 2-ammonio-2-deoxy-D-glucopyranose 6-phosphate(1-) in the intracellular. D-Glucosamine 1-phosphate 1,6-phosphomutase (EC 5.4.2.10, 5.4.2.2), encoded by BCO26_0177 or MetaCyc_GHC1_193_MONOMER.
- H(+) + diphosphate(3-) + UDP-alpha-D-galactose <-> H(+) + UTP (3-) + alpha-D-galactose 1-phosphate(2-) in the intracellular. UTP:alpha-D-galactose-1-phosphate uridylyltransferase (EC 2.7.7.10), encoded by BCO26_0624 or MetaCyc_GHC1_643_MONOMER.
- H(+) + alpha-D-galactose 1-phosphate(2-) + ADP <-> ATP + D-galactopyranose in the intracellular. ATP:D-galactose 1-phosphotransferase (EC 2.7.1.6), encoded by BCO26_0622.
- H(+) + GTP + alpha-D-mannose 1-phosphate(2-) <-> diphosphate(3-) + GDP-alpha-D-mannose in the intracellular. GTP:alpha-D-mannose-1-phosphate guanylyltransferase (EC 2.7.7.13), no gene assigned.
- UDP-alpha-D-galacturonate <-> UDP-alpha-D-glucuronate(3-) in the intracellular. UDP-glucuronate 4-epimerase (EC 5.1.3.6), encoded by BCO26_0348.
- H2O + UDP-D-glucose(2-) + 2 NAD(+) <-> 3 H(+) + 2 NADH(2-) + UDP-alpha-D-glucuronate(3-) in the intracellular. UDP-glucose:NAD+ 6-oxidoreductase (EC 1.1.1.22), encoded by BCO26_0354 or BCO26_0360.
- H(+) + NADH(2-) + UDP-N-acetyl-3-O-(1-carboxylatovinyl)-alpha-D-glucosamine <-> UDP-N-acetyl-alpha-D-muramate + NAD(+) in the intracellular. UDP-N-acetylmuramate:NADP+ oxidoreductase (EC 1.1.1.158), encoded by BCO26_1444.
- H(+) + UDP-N-acetyl-3-O-(1-carboxylatovinyl)-alpha-D-glucosamine + NADPH <-> NADP(+) + UDP-N-acetyl-alpha-D-muramate in the intracellular. UDP-N-acetylmuramate:NADP+ oxidoreductase (EC 1.1.1.158), encoded by BCO26_1444 or MetaCyc_GHC1_1466_MONOMER.
- UDP-N-acetyl-alpha-D-glucosamine(2-) + phosphoenolpyruvate <-> UDP-N-acetyl-3-O-(1-carboxylatovinyl)-alpha-D-glucosamine + phosphate in the intracellular. Phosphoenolpyruvate:UDP-N-acetyl-D-glucosamine 1-carboxyvinyl-transferase (EC 2.5.1.7), encoded by BCO26_2790 or BCO26_2818 or MetaCyc_GHC1_2865_MONOMER or MetaCyc_GHC1_2893_MONOMER.
- N-acetyl-D-glucosamine 6-phosphate <-> N-acetyl-D-mannosamine-6-phosphate in the intracellular. N-Acetyl-D-glucosamine 6-phosphate 2-epimerase (EC 5.1.3.9), encoded by BCO26_2463 or MetaCyc_GHC1_2529_MONOMER.
- H(+) + N-acetyl-D-mannosamine-6-phosphate + ADP <-> ATP + N-acetyl-alpha-D-mannosamine in the intracellular. ATP:N-acyl-D-mannosamine 6-phosphotransferase (EC 2.7.1.59, 2.7.1.60), no gene assigned.
- (R)-lactate + N-acetyl-D-glucosamine 6-phosphate <-> N-acetyl-beta-muramate 6-phosphate + H2O in the intracellular. N-acetylmuramate 6-phosphate hydro-lyase (N-acetyl-D-glucosamine 6-phosphate forming) (EC 4.2.1.126), encoded by BCO26_2322.
- UDP-N-acetyl-alpha-D-glucosamine(2-) <-> UDP-N-acetyl-alpha-D-mannosamine in the intracellular. UDP-N-acetyl-D-glucosamine 2-epimerase (EC 5.1.3.14), no gene assigned.
- H2O + 1,4-beta-D-Xylan <-> D-xylose + 1,4-beta-D-Xylan in the intracellular. D-xylose xylohydrolase (EC 3.2.1.37), encoded by BCO26_0415.

Genes: BCO26_0204, BCO26_2551, BCO26_2146, BCO26_0507, MetaCyc_GHC1_523_MONOMER, BCO26_1699, BCO26_0341, BCO26_0562, MetaCyc_GHC1_357_MONOMER, MetaCyc_GHC1_578_MONOMER, BCO26_0354, BCO26_0360, BCO26_0540, BCO26_0541, BCO26_0542, BCO26_0543, BCO26_0869, MetaCyc_GHC1_1721_MONOMER, BCO26_0632, MetaCyc_GHC1_651_MONOMER, BCO26_0343, BCO26_0623, MetaCyc_GHC1_642_MONOMER, BCO26_0624, MetaCyc_GHC1_643_MONOMER, BCO26_0622, BCO26_0179, BCO26_0255, BCO26_0186, BCO26_0636, MetaCyc_GHC1_195_MONOMER, MetaCyc_GHC1_271_MONOMER, BCO26_0415, BCO26_0348, BCO26_1431, BCO26_1432, MetaCyc_GHC1_1453_MONOMER, MetaCyc_GHC1_1454_MONOMER, BCO26_0036, MetaCyc_GHC1_39_MONOMER, MetaCyc_GHC1_655_MONOMER, BCO26_0635, MetaCyc_GHC1_654_MONOMER, BCO26_0177, MetaCyc_GHC1_193_MONOMER, BCO26_2790, BCO26_2818, MetaCyc_GHC1_2865_MONOMER, MetaCyc_GHC1_2893_MONOMER, BCO26_1444, MetaCyc_GHC1_1466_MONOMER, BCO26_2463, MetaCyc_GHC1_2529_MONOMER, BCO26_2322